Lactobacillus fermentum strain MTCC 25067 (Tjmoutinho/Lactobacillus): Exchange and demand reactions
Organism: Limosilactobacillus fermentum
78 reactions.

Boundary reactions, extracellular, both ways: H+; L-methionine R-oxide; Pb; Glycine; Salicin; Cd2+; GLUM; D-Fructose; H2O; L-Glutamate; Na+; Cu2+; Glycerol-3-phosphate; D-Mannitol; GLCN; NH3; L-Arginine; Ornithine; Fe2+; Maltose; Nicotinamide ribonucleotide; Phosphate; L-Methionine; Zn2+; D-Glucose; Sucrose; Dulcose; D-Serine; L-Serine; D-Methionine; N-Acetyl-D-glucosamine; Ursin; XAN; Allantoin; Riboflavin; Sorbitol; D-Alanine; Galactose; Cytosine; Mg; L-Malate; D-Mannose; Thiamin; L-Lysine; fe3; Mn2+; Co2+; L-Methionine S-oxide; 2-Oxoglutarate; Hg2+; TRHL; HYXN; BIOT; O2; Uracil; L-Glutamine; K+; CELB; CO2; ocdca; Oxidized glutathione; L-Isoleucine; Menaquinone 7; L-Tryptophan; L-Histidine; L-Tyrosine; Folate; L-Leucine; L-Valine; Heme; H2S2O3; Cl-; Spermidine; Ca2+; CoA; Sulfate; L-Phenylalanine.

Boundary reactions, cytosol, both ways: Biomass.